SRR9222086.asm1 (Gibbons-Lab/2021_microbiome_course_data): Fatty acid activation
Organism: an organism or community that the file does not name
7 reactions and 6 genes.
The model file names no subsystems; reactions are grouped by the subsystem or pathway that their identifiers have in BiGG, VMH, KEGG or MetaCyc, so a group may be only a fragment of its pathway.

- ATP + Coenzyme A + Hexadecanoate (n-C16:0) -> AMP + Palmitoyl-CoA (n-C16:0CoA) + Diphosphate in the cytosol. Fatty acid  CoA ligase  hexadecanoate (EC 6.2.1.3), encoded by k141_235_5 or k141_235_83 or k141_54_6 or k141_55_1 or k141_7_3 or k141_7_4.
- ATP + Coenzyme A + Hexadecenoate (n-C16:1) -> AMP + Hexadecenoyl-CoA (n-C16:1CoA) + Diphosphate in the cytosol. Fatty acid  CoA ligase  hexadecenoate, encoded by k141_235_5 or k141_235_83 or k141_54_6 or k141_55_1 or k141_7_3 or k141_7_4.
- ATP + Coenzyme A + Octadecanoate (n-C18:0) -> AMP + Diphosphate + Stearoyl-CoA (n-C18:0CoA) in the cytosol. Fatty acid  CoA ligase  octadecanoate (EC 6.2.1.3), encoded by k141_235_5 or k141_235_83 or k141_55_1 or k141_7_3 or k141_7_4.
- ATP + Coenzyme A + Octadecenoate (n-C18:1) -> AMP + Octadecenoyl-CoA (n-C18:1CoA) + Diphosphate in the cytosol. Fatty acid  CoA ligase  octadecenoate, encoded by k141_235_5 or k141_235_83 or k141_54_6 or k141_55_1 or k141_7_3 or k141_7_4.
- ATP + Coenzyme A + Vaccenic acid -> AMP + Diphosphate + Vaccenyl coenzyme A in the cytosol. Fatty-acid--CoA ligase, encoded by k141_55_1 or k141_7_3 or k141_7_4.
- ATP + Coenzyme A + Linoleic acid (all cis C18:2) n-6 -> AMP + Linoleic coenzyme A + Diphosphate in the cytosol. Linoleic acid:CoA ligase (AMP-forming) (EC 6.2.1.3), encoded by k141_235_5 or k141_235_83 or k141_55_1 or k141_7_3 or k141_7_4.
- ATP + Coenzyme A + Octanoate (n-C8:0) -> AMP + Octanoyl-CoA (n-C8:0CoA) + Diphosphate in the cytosol. Fatty-acid--CoA ligase (octanoate) (EC 6.2.1.3), encoded by k141_235_5 or k141_235_83 or k141_54_6 or k141_55_1 or k141_7_4.

Genes: k141_235_5, k141_235_83, k141_54_6, k141_55_1, k141_7_3, k141_7_4